GCF_000203855.3_ASM20385v3_genomic (zimmmermann-kogadeeva-group/GEMsembler): iso-bile acids biosynthesis I
Organism: an organism or community that the file does not name
4 reactions and 4 genes.

1. 3beta-hydroxysteroid dehydrogenase, EC 1.1.1.391
   H+ + NADH + (5beta,7alpha,12alpha)-7,12-dihydroxy-3-oxocholan-24-oate <=> NAD + (3beta,5beta,7alpha,12alpha)-3,7,12-trihydroxycholan-24-oate  (cytosol)
   Genes: NC_004567.2_3018741_3017896 or NC_004567.2_2497191_2496358 or NC_004567.2_203381_204208 or NC_004567.2_119752_120567

2. 3beta-hydroxycholanate 3-dehydrogenase (NAD+) forming isoLCA, EC 1.1.1.391
   NAD + Isolithocholate <=> H+ + NADH + 3-Oxo-5beta-cholanate  (cytosol)
   Genes: NC_004567.2_3018741_3017896 or NC_004567.2_2497191_2496358 or NC_004567.2_203381_204208 or NC_004567.2_119752_120567

3. 3beta-hydroxycholanate 3-dehydrogenase (NAD+) forming isoDCA, EC 1.1.1.391
   NAD + 3beta,12alpha-dihydroxy-5beta-cholan-24-oate <=> H+ + NADH + (5beta,12alpha)-12-hydroxy-3-oxocholan-24-oate  (cytosol)
   Genes: NC_004567.2_3018741_3017896 or NC_004567.2_2497191_2496358 or NC_004567.2_203381_204208 or NC_004567.2_119752_120567

4. 3-beta hydroxysteroid dehydrogenase, NAD+ dependent, EC 1.1.1.391
   H+ [cytosol] + NADH [cytosol] + (5beta,7alpha,12alpha)-7,12-dihydroxy-3-oxocholan-24-oate [extracellular space] <=> NAD [cytosol] + (3beta,5beta,7alpha,12alpha)-3,7,12-trihydroxycholan-24-oate [extracellular space]
   Genes: NC_004567.2_3018741_3017896 or NC_004567.2_2497191_2496358 or NC_004567.2_203381_204208 or NC_004567.2_119752_120567

Genes: NC_004567.2_3018741_3017896, NC_004567.2_2497191_2496358, NC_004567.2_203381_204208, NC_004567.2_119752_120567